Reactions with no subsystem in an organism or community that the file does not name (part 1 of 3)
Subsystem of S90_minglc_871_04-11-2021 (andreas-wagner-uzh/community-assembly-2022), a genome-scale metabolic model of an organism or community that the file does not name. It holds 736 reactions.

1. ijo1366_ECOLI_1233_NTD8pp
   H2O + dGMP => Phosphate + Deoxyguanosine  (periplasm)

2. ijo1366_ECOLI_1177_FEROpp
   O2 + 4 Fe2+ + 4 H+ => 2 H2O + 4 fe3  (periplasm)

3. ijo1366_ECOLI_1274_PEAMNOpp
   H2O + O2 + peamn => h2o2 + pacald + nh4  (periplasm)

4. ijo1366_ECOLI_1251_GLUNpp
   H2O + gln-L => glu-L + nh4  (periplasm)

5. ijo1366_ECOLI_1232_NTD3pp
   H2O + dcmp => Phosphate + dcyt  (periplasm)

6. ijo1366_ECOLI_1308_PLIPA1E180pp
   H2O + pe180 => 2agpe180 + H+ + ocdca  (periplasm)

7. ijo1366_ECOLI_1252_G2PPpp
   H2O + glyc2p => Phosphate + glyc  (periplasm)

8. ijo1366_ECOLI_1169_CLPNS140pp
   2 pg140 <=> glyc + clpn140  (periplasm)

9. ijo1366_ECOLI_1170_CLPNS141pp
   2 pg141 <=> glyc + clpn141  (periplasm)

10. ijo1366_ECOLI_1173_CLPNS180pp
   2 pg180 <=> glyc + clpn180  (periplasm)

11. ijo1366_ECOLI_1168_CLPNS120pp
   2 pg120 <=> glyc + clpn120  (periplasm)

12. ijo1366_ECOLI_1174_CLPNS181pp
   2 pg181 <=> glyc + clpn181  (periplasm)

13. ijo1366_ECOLI_1172_CLPNS161pp
   2 pg161 <=> glyc + clpn161  (periplasm)

14. ijo1366_ECOLI_1171_CLPNS160pp
   2 pg160 <=> glyc + clpn160  (periplasm)

15. ijo1366_ECOLI_1222_CLPNH160pp
   H2O + clpn160 => H+ + pa160 + pg160  (periplasm)

16. ijo1366_ECOLI_1285_PAPA160pp
   H2O + pa160 => 12dgr160 + Phosphate  (periplasm)

17. ijo1366_ECOLI_1286_PLIPA2A160pp
   H2O + pa160 => 1hdecg3p + H+ + hdca  (periplasm)

18. ijo1366_ECOLI_1196_LPLIPAL1A160pp
   1hdecg3p + H2O => H+ + glyc3p + hdca  (periplasm)

19. ijo1366_ECOLI_1287_PLIPA1A160pp
   H2O + pa160 => 2hdecg3p + hdca  (periplasm)

20. ijo1366_ECOLI_1317_PLIPA2G160pp
   H2O + pg160 => 1agpg160 + H+ + hdca  (periplasm)

21. ijo1366_ECOLI_1190_LPLIPAL1G160pp
   1agpg160 + H2O => H+ + hdca + g3pg  (periplasm)

22. ijo1366_ECOLI_1245_GPDDA4pp
   H2O + g3pg => H+ + glyc3p + glyc  (periplasm)

23. ijo1366_ECOLI_1318_PLIPA1G160pp
   H2O + pg160 => 2agpg160 + H+ + hdca  (periplasm)

24. E. coli biomass objective function (iJO1366) - WT - with 53.95 GAM estimate (ijo1366_BIOMASS_Ec_iJO1366_WT_53p95M)
   0.000223 2-Demethylmenaquinol 8 [cytosol] + 2.5e-05 [2Fe-2S] iron-sulfur cluster [cytosol] + 0.000248 [4Fe-4S] iron-sulfur cluster [cytosol] + 48.7529 H2O [cytosol] + 54.12 ATP [cytosol] + 0.001787 NAD [cytosol] + 4.5e-05 NADH [cytosol] + 0.000335 NADPH [cytosol] + 0.000112 NADP [cytosol] + 0.000168 CoA [cytosol] + 0.000223 FAD [cytosol] + 0.000223 Pyridoxal phosphate [cytosol] + 0.000223 S-Adenosyl-L-methionine [cytosol] + 0.006388 Fe2+ [cytosol] + 0.000279 Acetyl-CoA [cytosol] + 0.255712 L-Glutamate [cytosol] + 0.000223 Heme [cytosol] + 0.000658 Manganese [cytosol] + 0.595297 Glycine [cytosol] + 0.000324 Zn2+ [cytosol] + 0.499149 L-Alanine [cytosol] + 0.209121 GTP [cytosol] + 0.333448 L-Lysine [cytosol] + 0.234232 L-Aspartate [cytosol] + 0.000223 GSH [cytosol] + 0.004126 Sulfate [cytosol] + 0.28742 L-Arginine [cytosol] + 0.129799 CTP [cytosol] + 0.255712 L-Glutamine [cytosol] + 0.209684 L-Serine [cytosol] + 0.000223 TPP [cytosol] + 0.149336 L-Methionine [cytosol] + 0.140101 UTP [cytosol] + 0.004952 Ca2+ [cytosol] + 0.055234 L-Tryptophan [cytosol] + 0.180021 L-Phenylalanine [cytosol] + 0.133993 L-Tyrosine [cytosol] + 3.1e-05 Malonyl-CoA [cytosol] + 9.8e-05 Succinyl-CoA [cytosol] + 0.088988 L-Cysteine [cytosol] + 0.000223 Tetrahydrofolate [cytosol] + 2e-06 btn [cytosol] + 0.437778 L-Leucine [cytosol] + 0.024805 dATP [cytosol] + 0.03327 Putrescine [cytosol] + 0.092056 L-Histidine [cytosol] + 0.000223 5-10-Methylenetetrahydrofolate [cytosol] + 0.214798 L-Proline [cytosol] + 0.234232 L-Asparagine [cytosol] + 2.4e-05 Co2+ [cytosol] + 0.154187 glycogen [cytosol] + 0.411184 L-Valine [cytosol] + 0.246506 L-Threonine [cytosol] + 0.000223 adocbl [cytosol] + 0.000223 10-Formyltetrahydrofolate [cytosol] + 0.18569 K+ [cytosol] + 0.000223 chor [cytosol] + 0.000223 Riboflavin [cytosol] + 0.025612 dGTP [cytosol] + 0.000307 ni2 [cytosol] + 0.008253 Mg [cytosol] + 0.006744 Spermidine [cytosol] + 0.000223 QH2 [cytosol] + 0.282306 L-Isoleucine [cytosol] + 0.000223 5mthf [cytosol] + 0.025612 dCTP [cytosol] + 0.024805 TTP [cytosol] + 0.004952 cl [cytosol] + 0.000223 Siroheme [cytosol] + 0.012379 NH3 [cytosol] + 5.5e-05 udcpdp [cytosol] + 0.000223 Menaquinol [cytosol] + 7e-06 Molybdate [cytosol] + 0.000116 Bis-molybdopterin guanine dinucleotide [cytosol] + 0.002944 clpn160 [periplasm] + 0.00229 clpn161 [periplasm] + 0.00118 clpn181 [periplasm] + 0.008151 colipa [extracellular space] + 0.000674 cu2 [cytosol] + 0.000223 Enterochelin [cytosol] + 0.007428 fe3 [cytosol] + 0.000223 Heme O C49H56FeN4O5 [cytosol] + 3e-06 Lipoate (protein bound) [cytosol] + 7e-06 Molybdopterin cytosine dinucleotide [cytosol] + 7e-06 Molybdopterin guanine dinucleotide [cytosol] + 0.001345 murein3p3p [periplasm] + 0.000605 murein3px4p [periplasm] + 0.005381 murein4p4p [periplasm] + 0.005448 murein4px4p [periplasm] + 0.000673 murein4px4px4p [periplasm] + 0.012366 Phosphatidylethanolamine (dihexadecanoyl, n-C16:0) [cytosol] + 0.031798 pe160 [periplasm] + 0.009618 Phosphatidylethanolamine (dihexadec-9enoyl, n-C16:1) [cytosol] + 0.024732 pe161 [periplasm] + 0.004957 Phosphatidylethanolamine (dioctadec-11-enoyl, n-C18:1) [cytosol] + 0.012747 pe181 [periplasm] + 0.005707 Phosphatidylglycerol (dihexadecanoyl, n-C16:0) [cytosol] + 0.004892 pg160 [periplasm] + 0.004439 Phosphatidylglycerol (dihexadec-9-enoyl, n-C16:1) [cytosol] + 0.003805 pg161 [periplasm] + 0.002288 Phosphatidylglycerol (dioctadec-11-enoyl, n-C18:1) [cytosol] + 0.001961 pg181 [periplasm] => 53.95 ADP [cytosol] + 53.9459 Phosphate [cytosol] + 0.749831 PPi [cytosol] + 53.95 H+ [cytosol]

25. ijo1366_ECOLI_1223_CLPNH161pp
   H2O + clpn161 => H+ + pa161 + pg161  (periplasm)

26. ijo1366_ECOLI_1288_PAPA161pp
   H2O + pa161 => 12dgr161 + Phosphate  (periplasm)

27. ijo1366_ECOLI_1290_PLIPA1A161pp
   H2O + pa161 => 2hdec9eg3p + hdcea  (periplasm)

28. ijo1366_ECOLI_1289_PLIPA2A161pp
   H2O + pa161 => 1hdec9eg3p + H+ + hdcea  (periplasm)

29. ijo1366_ECOLI_1195_LPLIPAL1A161pp
   1hdec9eg3p + H2O => H+ + glyc3p + hdcea  (periplasm)

30. ijo1366_ECOLI_1320_PLIPA1G161pp
   H2O + pg161 => 2agpg161 + H+ + hdcea  (periplasm)

31. ijo1366_ECOLI_1319_PLIPA2G161pp
   H2O + pg161 => 1agpg161 + H+ + hdcea  (periplasm)

32. ijo1366_ECOLI_1191_LPLIPAL1G161pp
   1agpg161 + H2O => H+ + g3pg + hdcea  (periplasm)

33. ijo1366_ECOLI_1225_CLPNH181pp
   H2O + clpn181 => H+ + pa181 + pg181  (periplasm)

34. ijo1366_ECOLI_1294_PAPA181pp
   H2O + pa181 => 12dgr181 + Phosphate  (periplasm)

35. ijo1366_ECOLI_1295_PLIPA2A181pp
   H2O + pa181 => 1odec11eg3p + H+ + ocdcea  (periplasm)

36. ijo1366_ECOLI_1197_LPLIPAL1A181pp
   1odec11eg3p + H2O => H+ + glyc3p + ocdcea  (periplasm)

37. ijo1366_ECOLI_1296_PLIPA1A181pp
   H2O + pa181 => 2odec11eg3p + ocdcea  (periplasm)

38. ijo1366_ECOLI_1324_PLIPA1G181pp
   H2O + pg181 => 2agpg181 + H+ + ocdcea  (periplasm)

39. ijo1366_ECOLI_1323_PLIPA2G181pp
   H2O + pg181 => 1agpg181 + H+ + ocdcea  (periplasm)

40. ijo1366_ECOLI_1193_LPLIPAL1G181pp
   1agpg181 + H2O => H+ + g3pg + ocdcea  (periplasm)

41. ijo1366_ECOLI_1219_CLPNH120pp
   H2O + clpn120 => H+ + pa120 + pg120  (periplasm)

42. ijo1366_ECOLI_1277_PLIPA2A120pp
   H2O + pa120 => 1ddecg3p + H+ + ddca  (periplasm)

43. ijo1366_ECOLI_1194_LPLIPAL1A120pp
   1ddecg3p + H2O => H+ + glyc3p + ddca  (periplasm)

44. ijo1366_ECOLI_1278_PLIPA1A120pp
   H2O + pa120 => 2ddecg3p + ddca  (periplasm)

45. ijo1366_ECOLI_1276_PAPA120pp
   H2O + pa120 => 12dgr120 + Phosphate  (periplasm)

46. ijo1366_ECOLI_1311_PLIPA2G120pp
   H2O + pg120 => 1agpg120 + H+ + ddca  (periplasm)

47. ijo1366_ECOLI_1187_LPLIPAL1G120pp
   1agpg120 + H2O => H+ + ddca + g3pg  (periplasm)

48. ijo1366_ECOLI_1312_PLIPA1G120pp
   H2O + pg120 => 2agpg120 + H+ + ddca  (periplasm)

49. ijo1366_ECOLI_1224_CLPNH180pp
   H2O + clpn180 => H+ + pa180 + pg180  (periplasm)

50. ijo1366_ECOLI_1292_PLIPA2A180pp
   H2O + pa180 => 1odecg3p + H+ + ocdca  (periplasm)

51. ijo1366_ECOLI_1198_LPLIPAL1A180pp
   1odecg3p + H2O => H+ + glyc3p + ocdca  (periplasm)

52. ijo1366_ECOLI_1293_PLIPA1A180pp
   H2O + pa180 => 2odecg3p + ocdca  (periplasm)

53. ijo1366_ECOLI_1291_PAPA180pp
   H2O + pa180 => 12dgr180 + Phosphate  (periplasm)

54. ijo1366_ECOLI_1322_PLIPA1G180pp
   H2O + pg180 => 2agpg180 + H+ + ocdca  (periplasm)

55. ijo1366_ECOLI_1321_PLIPA2G180pp
   H2O + pg180 => 1agpg180 + H+ + ocdca  (periplasm)

56. ijo1366_ECOLI_1192_LPLIPAL1G180pp
   1agpg180 + H2O => H+ + ocdca + g3pg  (periplasm)

57. ijo1366_ECOLI_1221_CLPNH141pp
   H2O + clpn141 => H+ + pa141 + pg141  (periplasm)

58. ijo1366_ECOLI_1282_PAPA141pp
   H2O + pa141 => 12dgr141 + Phosphate  (periplasm)

59. ijo1366_ECOLI_1283_PLIPA2A141pp
   H2O + pa141 => 1tdec7eg3p + H+ + ttdcea  (periplasm)

60. ijo1366_ECOLI_1199_LPLIPAL1A141pp
   1tdec7eg3p + H2O => H+ + glyc3p + ttdcea  (periplasm)

61. ijo1366_ECOLI_1284_PLIPA1A141pp
   H2O + pa141 => 2tdec7eg3p + ttdcea  (periplasm)

62. ijo1366_ECOLI_1316_PLIPA1G141pp
   H2O + pg141 => 2agpg141 + H+ + ttdcea  (periplasm)

63. ijo1366_ECOLI_1315_PLIPA2G141pp
   H2O + pg141 => 1agpg141 + H+ + ttdcea  (periplasm)

64. ijo1366_ECOLI_1189_LPLIPAL1G141pp
   1agpg141 + H2O => H+ + g3pg + ttdcea  (periplasm)

65. ijo1366_ECOLI_1220_CLPNH140pp
   H2O + clpn140 => H+ + pa140 + pg140  (periplasm)

66. ijo1366_ECOLI_1279_PAPA140pp
   H2O + pa140 => 12dgr140 + Phosphate  (periplasm)

67. ijo1366_ECOLI_1281_PLIPA1A140pp
   H2O + pa140 => 2tdecg3p + ttdca  (periplasm)

68. ijo1366_ECOLI_1280_PLIPA2A140pp
   H2O + pa140 => 1tdecg3p + H+ + ttdca  (periplasm)

69. ijo1366_ECOLI_1200_LPLIPAL1A140pp
   1tdecg3p + H2O => H+ + glyc3p + ttdca  (periplasm)

70. ijo1366_ECOLI_1313_PLIPA2G140pp
   H2O + pg140 => 1agpg140 + H+ + ttdca  (periplasm)

71. ijo1366_ECOLI_1188_LPLIPAL1G140pp
   1agpg140 + H2O => H+ + g3pg + ttdca  (periplasm)

72. ijo1366_ECOLI_1314_PLIPA1G140pp
   H2O + pg140 => 2agpg140 + H+ + ttdca  (periplasm)

73. ijo1366_ECOLI_1275_TYROXDApp
   H2O + O2 + tym => h2o2 + nh4 + 4hoxpacd  (periplasm)

74. ijo1366_ECOLI_1307_PLIPA2E180pp
   H2O + pe180 => 1agpe180 + H+ + ocdca  (periplasm)

75. ijo1366_ECOLI_1185_LPLIPAL1E180pp
   1agpe180 + H2O => H+ + Glycerophosphoethanolamine + ocdca  (periplasm)

76. ijo1366_ECOLI_1244_GPDDA2pp
   H2O + Glycerophosphoethanolamine => H+ + glyc3p + etha  (periplasm)

77. ijo1366_ECOLI_1217_ARGDCpp
   arg-L + H+ => co2 + agm  (periplasm)

78. ijo1366_ECOLI_1299_PLIPA2E140pp
   H2O + pe140 => 1agpe140 + H+ + ttdca  (periplasm)

79. ijo1366_ECOLI_1181_LPLIPAL1E140pp
   1agpe140 + H2O => H+ + Glycerophosphoethanolamine + ttdca  (periplasm)

80. ijo1366_ECOLI_1334_R5PPpp
   H2O + r5p => Phosphate + rib-D  (periplasm)

81. ijo1366_ECOLI_1255_NTP3pp
   H2O + gtp => Phosphate + gdp + H+  (periplasm)

82. ijo1366_ECOLI_2083_LIPAHTex
   h + hdca + lipa => h2o + halipa  (extracellular space)

83. ijo1366_ECOLI_1353_MCTP1App
   murein5p5p => ala-D + murein5px4p  (periplasm)

84. ECOLI_1_Biomass
   H2O [cytosol] + ATP [cytosol] + NAD [cytosol] + NADP [cytosol] + CoA [cytosol] + FAD [cytosol] + Pyridoxal phosphate [cytosol] + S-Adenosyl-L-methionine [cytosol] + Fe2+ [cytosol] + L-Glutamate [cytosol] + Heme [cytosol] + Manganese [cytosol] + Glycine [cytosol] + Zn2+ [cytosol] + L-Alanine [cytosol] + GTP [cytosol] + L-Lysine [cytosol] + L-Aspartate [cytosol] + Sulfate [cytosol] + L-Arginine [cytosol] + CTP [cytosol] + L-Glutamine [cytosol] + L-Serine [cytosol] + TPP [cytosol] + L-Methionine [cytosol] + UTP [cytosol] + Ca2+ [cytosol] + L-Tryptophan [cytosol] + L-Phenylalanine [cytosol] + L-Tyrosine [cytosol] + L-Cysteine [cytosol] + Tetrahydrofolate [cytosol] + C00115 [cytosol] + L-Leucine [cytosol] + dATP [cytosol] + L-Histidine [cytosol] + 5-10-Methylenetetrahydrofolate [cytosol] + L-Proline [cytosol] + L-Asparagine [cytosol] + Co2+ [cytosol] + L-Valine [cytosol] + L-Threonine [cytosol] + 10-Formyltetrahydrofolate [cytosol] + K+ [cytosol] + Riboflavin [cytosol] + dGTP [cytosol] + Mg [cytosol] + L-Isoleucine [cytosol] + dCTP [cytosol] + TTP [cytosol] + Siroheme [cytosol] + NH3 [cytosol] + C03543 [cytosol] + 2-Octaprenyl-6-hydroxyphenol [cytosol] + kdo2-lipid iva [extracellular space] + Molybdate [cytosol] + cu2 [cytosol] + fe3 [cytosol] + murein5px4p [periplasm] + Phosphatidylethanolamine (dihexadecanoyl, n-C16:0) [cytosol] + pe160 [periplasm] + Phosphatidylethanolamine (dihexadec-9enoyl, n-C16:1) [cytosol] + pe161 [periplasm] => ADP [cytosol] + Phosphate [cytosol] + PPi [cytosol] + H+ [cytosol]

85. ijo1366_ECOLI_1271_MLDCP1App
   H2O + murein5px4p => alaala + murein3px4p  (periplasm)

86. ijo1366_ECOLI_1259_MDDEP2pp
   H2O + murein3px4p => murein4p3p  (periplasm)

87. ijo1366_ECOLI_1350_MLTGY2pp
   murein4p3p => anhgm3p + anhgm4p  (periplasm)

88. ijo1366_ECOLI_1214_AGM3PApp
   H2O + anhgm3p => LalaDgluMdap + anhgm  (periplasm)

89. ijo1366_ECOLI_1216_AGM4PApp
   H2O + anhgm4p => LalaDgluMdapDala + anhgm  (periplasm)

90. ijo1366_ECOLI_1346_4PCPpp
   H2O + LalaDgluMdapDala => ala-D + LalaDgluMdap  (periplasm)

91. ijo1366_ECOLI_1215_AGM4PCPpp
   H2O + anhgm4p => ala-D + anhgm3p  (periplasm)

92. ijo1366_ECOLI_1260_MLDCP2Bpp
   H2O + murein4p3p => ala-D + murein3p3p  (periplasm)

93. ijo1366_ECOLI_1349_MLTGY3pp
   murein3p3p => 2 anhgm3p  (periplasm)

94. ijo1366_ECOLI_1272_MDDEP3pp
   H2O + murein5px4p => murein5p4p  (periplasm)

95. ijo1366_ECOLI_1265_MDDCP4pp
   H2O + murein5p4p => ala-D + murein4p4p  (periplasm)

96. ijo1366_ECOLI_1351_MLTGY1pp
   murein4p4p => 2 anhgm4p  (periplasm)

97. ijo1366_ECOLI_1261_MLDCP1Bpp
   H2O + murein4p4p => ala-D + murein4p3p  (periplasm)

98. ijo1366_ECOLI_1270_MDDCP1pp
   H2O + murein5px4p => ala-D + murein4px4p  (periplasm)

99. ijo1366_ECOLI_1262_MDDEP1pp
   H2O + murein4px4p => murein4p4p  (periplasm)

100. E. coli biomass objective function (iJO1366) - core - with 53.95 GAM estimate (ijo1366_BIOMASS_Ec_iJO1366_core_53p95M)
   2.6e-05 [2Fe-2S] iron-sulfur cluster [cytosol] + 0.00026 [4Fe-4S] iron-sulfur cluster [cytosol] + 48.6015 H2O [cytosol] + 54.1248 ATP [cytosol] + 0.001831 NAD [cytosol] + 0.000447 NADP [cytosol] + 0.000576 CoA [cytosol] + 0.000223 FAD [cytosol] + 0.000223 Pyridoxal phosphate [cytosol] + 0.000223 S-Adenosyl-L-methionine [cytosol] + 0.006715 Fe2+ [cytosol] + 0.26316 L-Glutamate [cytosol] + 0.000223 Heme [cytosol] + 0.000691 Manganese [cytosol] + 0.612638 Glycine [cytosol] + 0.000341 Zn2+ [cytosol] + 0.513689 L-Alanine [cytosol] + 0.215096 GTP [cytosol] + 0.343161 L-Lysine [cytosol] + 0.241055 L-Aspartate [cytosol] + 0.004338 Sulfate [cytosol] + 0.295792 L-Arginine [cytosol] + 0.133508 CTP [cytosol] + 0.26316 L-Glutamine [cytosol] + 0.215792 L-Serine [cytosol] + 0.000223 TPP [cytosol] + 0.153686 L-Methionine [cytosol] + 0.144104 UTP [cytosol] + 0.005205 Ca2+ [cytosol] + 0.056843 L-Tryptophan [cytosol] + 0.185265 L-Phenylalanine [cytosol] + 0.137896 L-Tyrosine [cytosol] + 0.09158 L-Cysteine [cytosol] + 0.000223 Tetrahydrofolate [cytosol] + 2e-06 btn [cytosol] + 0.450531 L-Leucine [cytosol] + 0.026166 dATP [cytosol] + 0.094738 L-Histidine [cytosol] + 0.000223 5-10-Methylenetetrahydrofolate [cytosol] + 0.221055 L-Proline [cytosol] + 0.241055 L-Asparagine [cytosol] + 2.5e-05 Co2+ [cytosol] + 0.423162 L-Valine [cytosol] + 0.253687 L-Threonine [cytosol] + 0.000223 10-Formyltetrahydrofolate [cytosol] + 0.195193 K+ [cytosol] + 0.000223 Riboflavin [cytosol] + 0.027017 dGTP [cytosol] + 0.000323 ni2 [cytosol] + 0.008675 Mg [cytosol] + 0.290529 L-Isoleucine [cytosol] + 0.027017 dCTP [cytosol] + 0.026166 TTP [cytosol] + 0.005205 cl [cytosol] + 0.000223 Siroheme [cytosol] + 0.013013 NH3 [cytosol] + 5.5e-05 udcpdp [cytosol] + 0.000223 2-Octaprenyl-6-hydroxyphenol [cytosol] + 0.019456 kdo2-lipid iva [extracellular space] + 7e-06 Molybdate [cytosol] + 0.000122 Bis-molybdopterin guanine dinucleotide [cytosol] + 0.000709 cu2 [cytosol] + 0.007808 fe3 [cytosol] + 0.013894 murein5px4p [periplasm] + 0.017868 Phosphatidylethanolamine (dihexadecanoyl, n-C16:0) [cytosol] + 0.045946 pe160 [periplasm] + 0.054154 Phosphatidylethanolamine (dihexadec-9enoyl, n-C16:1) [cytosol] + 0.02106 pe161 [periplasm] => 53.95 ADP [cytosol] + 53.9457 Phosphate [cytosol] + 0.773903 PPi [cytosol] + 53.95 H+ [cytosol]

101. ijo1366_ECOLI_1239_NTD1pp
   H2O + dump => Phosphate + duri  (periplasm)

102. ijo1366_ECOLI_1179_AAMYLpp
   14glucan => malthx  (periplasm)

103. ijo1366_ECOLI_1298_PLIPA1E120pp
   H2O + pe120 => 2agpe120 + H+ + ddca  (periplasm)

104. ECOLI_2080_FE3HOXexs
   fe3 + fe3hox-un => fe3hox  (extracellular space)

105. ijo1366_ECOLI_1203_23PDE9pp
   H2O + 23cgmp => H+ + 3gmp  (periplasm)

106. ijo1366_ECOLI_1207_3NTD9pp
   H2O + 3gmp => Phosphate + gsn  (periplasm)

107. ijo1366_ECOLI_1337_TYRPpp
   H2O + tyrp => Phosphate + tyr-L  (periplasm)

108. ijo1366_ECOLI_1246_GPDDA5pp
   H2O + g3pi => H+ + glyc3p + inost  (periplasm)

109. ijo1366_ECOLI_1218_ASNNpp
   H2O + asn-L => asp-L + nh4  (periplasm)

110. ijo1366_ECOLI_1235_42A12BOOXpp
   H2O + O2 + dopa => h2o2 + nh4 + 34dhpac  (periplasm)

111. ijo1366_ECOLI_1253_NTD9pp
   H2O + gmp => Phosphate + gsn  (periplasm)

112. ijo1366_ECOLI_1202_23PDE4pp
   H2O + 23ccmp => H+ + 3cmp  (periplasm)

113. ijo1366_ECOLI_1206_3NTD4pp
   H2O + 3cmp => Phosphate + cytd  (periplasm)

114. ijo1366_ECOLI_1213_NTD7pp
   H2O + amp => Phosphate + adn  (periplasm)

115. ijo1366_ECOLI_2078_CPGNexs
   cpgn-un + fe3 => cpgn  (extracellular space)

116. ijo1366_ECOLI_1303_PLIPA2E160pp
   H2O + pe160 => 1agpe160 + H+ + hdca  (periplasm)

117. ijo1366_ECOLI_1183_LPLIPAL1E160pp
   1agpe160 + H2O => H+ + hdca + Glycerophosphoethanolamine  (periplasm)

118. ijo1366_ECOLI_1340_UACGALPpp
   H2O + udpacgal => 2 H+ + ump + acgal1p  (periplasm)

119. ijo1366_ECOLI_1344_NTD2pp
   H2O + ump => Phosphate + uri  (periplasm)

120. ijo1366_ECOLI_1209_ACGAL1PPpp
   H2O + acgal1p => Phosphate + acgal  (periplasm)

121. ijo1366_ECOLI_1267_MLDCP2App
   H2O + murein5p5p => alaala + murein5p3p  (periplasm)

122. ijo1366_ECOLI_1264_MDDCP5pp
   H2O + murein5p3p => ala-D + murein4p3p  (periplasm)

123. ijo1366_ECOLI_1348_PETNT181pp
   lipa + pe181 => 12dgr181 + enlipa  (periplasm)

124. ijo1366_ECOLI_1204_23PDE2pp
   H2O + 23cump => H+ + 3ump  (periplasm)

125. ijo1366_ECOLI_1208_3NTD2pp
   H2O + 3ump => Phosphate + uri  (periplasm)

126. ijo1366_ECOLI_1254_GTHRDHpp
   H2O + gthrd => glu-L + cgly  (periplasm)

127. ijo1366_ECOLI_1176_CU1Opp
   O2 + 4 H+ + 4 cu => 2 H2O + 4 cu2  (periplasm)

128. ijo1366_ECOLI_1266_MDDCP3pp
   H2O + murein5p5p => ala-D + murein5p4p  (periplasm)

129. ijo1366_ECOLI_1335_PTHRpp
   H2O + thrp => Phosphate + thr-L  (periplasm)

130. ijo1366_ECOLI_1234_NTD12pp
   H2O + dimp => Phosphate + din  (periplasm)

131. ijo1366_ECOLI_1247_GPDDA3pp
   H2O + g3ps => ser-L + H+ + glyc3p  (periplasm)

132. ijo1366_ECOLI_2079_FEENTERexs
   enter + fe3 => feenter  (extracellular space)

133. ijo1366_ECOLI_1355_MCTP2App
   murein5p5p5p => 2 ala-D + murein5px4px4p  (periplasm)

134. ijo1366_ECOLI_1273_MDDCP2pp
   H2O + murein5px4px4p => ala-D + murein4px4px4p  (periplasm)

135. ijo1366_ECOLI_1263_MDDEP4pp
   H2O + murein4px4px4p => murein4px4p4p  (periplasm)

136. ijo1366_ECOLI_1352_MLTGY4pp
   murein4px4p4p => anhgm4p + murein4px4p  (periplasm)

137. ijo1366_ECOLI_1306_PLIPA1E161pp
   H2O + pe161 => 2agpe161 + H+ + hdcea  (periplasm)

138. ijo1366_ECOLI_1226_NTD4pp
   H2O + cmp => Phosphate + cytd  (periplasm)

139. ijo1366_ECOLI_1310_PLIPA1E181pp
   H2O + pe181 => 2agpe181 + H+ + ocdcea  (periplasm)

140. ijo1366_ECOLI_1305_PLIPA2E161pp
   H2O + pe161 => 1agpe161 + H+ + hdcea  (periplasm)

141. ijo1366_ECOLI_1184_LPLIPAL1E161pp
   1agpe161 + H2O => H+ + Glycerophosphoethanolamine + hdcea  (periplasm)

142. ijo1366_ECOLI_1178_PHYTSpp
   6 H2O + minohp => 6 Phosphate + inost  (periplasm)

143. ijo1366_ECOLI_1257_LACZpp
   H2O + LACT => glc-D + gal  (periplasm)

144. ijo1366_ECOLI_1229_LA4NTpp
   colipa + uLa4n => udcpp + acolipa  (periplasm)

145. ijo1366_ECOLI_1243_GPDDA1pp
   H2O + g3pc => H+ + glyc3p + chol  (periplasm)

146. ijo1366_ECOLI_1342_UDPGALPpp
   H2O + udpgal => 2 H+ + ump + gal1p  (periplasm)

147. ijo1366_ECOLI_1249_GAL1PPpp
   H2O + gal1p => Phosphate + gal  (periplasm)

148. ijo1366_ECOLI_1330_PGPP180pp
   H2O + pgp180 => Phosphate + pg180  (periplasm)

149. ijo1366_ECOLI_1297_PLIPA2E120pp
   H2O + pe120 => 1agpe120 + H+ + ddca  (periplasm)

150. ijo1366_ECOLI_1180_LPLIPAL1E120pp
   1agpe120 + H2O => H+ + Glycerophosphoethanolamine + ddca  (periplasm)

151. ijo1366_ECOLI_1248_GALM2pp
   gal-bD => gal  (periplasm)

152. ijo1366_ECOLI_1300_PLIPA1E140pp
   H2O + pe140 => 2agpe140 + H+ + ttdca  (periplasm)

153. ijo1366_ECOLI_1341_UDPGPpp
   H2O + udpg => 2 H+ + g1p + ump  (periplasm)

154. ijo1366_ECOLI_1242_G1PPpp
   H2O + g1p => Phosphate + glc-D  (periplasm)

155. ijo1366_ECOLI_1343_UGLCURPpp
   H2O + udpglcur => 2 H+ + ump + glcur1p  (periplasm)

156. ijo1366_ECOLI_1250_GUR1PPpp
   H2O + glcur1p => Phosphate + glcur  (periplasm)

157. ijo1366_ECOLI_1301_PLIPA2E141pp
   H2O + pe141 => 1agpe141 + H+ + ttdcea  (periplasm)

158. ijo1366_ECOLI_1182_LPLIPAL1E141pp
   1agpe141 + H2O => H+ + Glycerophosphoethanolamine + ttdcea  (periplasm)

159. ijo1366_ECOLI_2077_LIPAHT2ex
   h + hdca + colipa => h2o + hacolipa  (extracellular space)

160. ijo1366_ECOLI_1231_NTD6pp
   H2O + dAMP => Phosphate + dad-2  (periplasm)

161. ijo1366_ECOLI_1354_MCTP1Bpp
   murein5p5p => alaala + murein5px3p  (periplasm)

162. ijo1366_ECOLI_1268_MLDCP3App
   H2O + murein5px3p => alaala + murein3px3p  (periplasm)

163. ijo1366_ECOLI_1258_MLDEP1pp
   H2O + murein3px3p => murein3p3p  (periplasm)

164. ijo1366_ECOLI_1269_MLDEP2pp
   H2O + murein5px3p => murein5p3p  (periplasm)

165. ECOLI_2081_FECRMexs
   fe3 + fecrm-un => fecrm  (extracellular space)

166. ijo1366_ECOLI_1331_PGPP181pp
   H2O + pgp181 => Phosphate + pg181  (periplasm)

167. ijo1366_ECOLI_1238_NTD5pp
   H2O + dtmp => Phosphate + thymd  (periplasm)

168. ECOLI_1175_ECAP1pp
   2 unagamuf => H+ + C03543 + eca2und  (periplasm)

169. ECOLI_1339_UDCPDPpp
   H2O + C03543 => Phosphate + H+ + udcpp  (periplasm)

170. ECOLI_1240_ECAP2pp
   eca2und + unagamuf => H+ + C03543 + eca3und  (periplasm)

171. ECOLI_1241_ECAP3pp
   eca3und + unagamuf => H+ + C03543 + eca4und  (periplasm)

172. ECOLI_1227_ECA4OALpp
   colipa + eca4und => H+ + C03543 + eca4colipa  (periplasm)

173. Enterobacterial common antigen (x4) O-antigen ligase (periplasm) (ijo1366_ECA4OALpp)
   colipa + eca4und => H+ + eca4colipa + Undecaprenyl diphosphate; C04574  (periplasm)

174. Lipid A core kinase (periplasm) (ijo1366_COLIPAKpp)
   colipa + Undecaprenyl diphosphate; C04574 => udcpp + Core oligosaccharide lipid A diphosphate  (periplasm)

175. Undecaprenyl-diphosphatase (periplasm) (ijo1366_UDCPDPpp)
   H2O + Undecaprenyl diphosphate; C04574 => Phosphate + H+ + udcpp  (periplasm)

176. Enterobacterial common antigen polymerase (periplasm) (ijo1366_ECAP3pp)
   eca3und + unagamuf => H+ + eca4und + Undecaprenyl diphosphate; C04574  (periplasm)

177. Enterobacterial common antigen polymerase (periplasm) (ijo1366_ECAP2pp)
   eca2und + unagamuf => H+ + eca3und + Undecaprenyl diphosphate; C04574  (periplasm)

178. ijo1366_ECOLI_1325_PGPP120pp
   H2O + pgp120 => Phosphate + pg120  (periplasm)

179. ijo1366_ECOLI_1309_PLIPA2E181pp
   H2O + pe181 => 1agpe181 + H+ + ocdcea  (periplasm)

180. ijo1366_ECOLI_1186_LPLIPAL1E181pp
   1agpe181 + H2O => H+ + Glycerophosphoethanolamine + ocdcea  (periplasm)

181. ijo1366_ECOLI_1302_PLIPA1E141pp
   H2O + pe141 => 2agpe141 + H+ + ttdcea  (periplasm)

182. ijo1366_ECOLI_1338_UACGAMPpp
   H2O + uacgam => 2 H+ + ump + acgam1p  (periplasm)

183. ijo1366_ECOLI_1210_ACGAM1PPpp
   H2O + acgam1p => Phosphate + acgam  (periplasm)

184. ijo1366_ECOLI_1336_TREHpp
   H2O + tre => 2 glc-D  (periplasm)

185. ijo1366_ECOLI_1329_PGPP161pp
   H2O + pgp161 => Phosphate + pg161  (periplasm)

186. ijo1366_ECOLI_1201_23PDE7pp
   H2O + 23camp => H+ + 3amp  (periplasm)

187. ijo1366_ECOLI_1205_3NTD7pp
   H2O + 3amp => Phosphate + adn  (periplasm)

188. ijo1366_ECOLI_1256_NTD11pp
   H2O + imp => Phosphate + ins  (periplasm)

189. ijo1366_ECOLI_1326_PGPP140pp
   H2O + pgp140 => Phosphate + pg140  (periplasm)

190. ijo1366_ECOLI_1328_PGPP160pp
   H2O + pgp160 => Phosphate + pg160  (periplasm)

191. ijo1366_ECOLI_1332_PPTHpp
   H2O + ppt => Phosphate + h2  (periplasm)

192. ECOLI_2076_ARBTNexs
   arbtn + fe3 => arbtn  (extracellular space)

193. ijo1366_ECOLI_1333_PSP_Lpp
   H2O + pser-L => Phosphate + ser-L  (periplasm)

194. ijo1366_ECOLI_1304_PLIPA1E160pp
   H2O + pe160 => 2agpe160 + H+ + hdca  (periplasm)

195. ijo1366_ECOLI_1230_CYANSTpp
   tsul + cyan => H+ + so3 + tcynt  (periplasm)

196. ijo1366_ECOLI_1327_PGPP141pp
   H2O + pgp141 => Phosphate + pg141  (periplasm)

197. ijo1366_ECOLI_1347_PETNT161pp
   lipa + pe161 => 12dgr161 + enlipa  (periplasm)

198. ECOLI_2082_FEOXAMexs
   fe3 + feoxam-un => feoxam  (extracellular space)

199. ijo1366_ECOLI_1345_NTD10pp
   H2O + xmp => Phosphate + xtsn  (periplasm)

200. Aerobactin Fe-loading reaction (spontaneous) (ijo1366_ARBTNexs)
   arbtn + fe3 => Aerobactin  (extracellular space)

201. Enterobacterial common antigen polymerase (periplasm) (ijo1366_ECAP1pp)
   2 unagamuf => H+ + eca2und + Undecaprenyl diphosphate; C04574  (periplasm)

202. Fe(III) hydroxamate Fe-loading reaction (spontaneaous) (ijo1366_FE3HOXexs)
   fe3 + fe3hox-un => fe3hox  (extracellular space)

203. Ferrichrome Fe(III)-loading reaction (spontaneous) (ijo1366_FECRMexs)
   fe3 + fecrm-un => fecrm  (extracellular space)

204. Ferroxamine Fe3-loading reaction (spontaneous) (ijo1366_FEOXAMexs)
   fe3 + feoxam-un => feoxam  (extracellular space)

205. Diacetylchitobiose-6-phosphate hydrolase (ijo1366_DC6PH)
   H2O + Diacetylchitobiose-6-phosphate => N-Acetyl-D-glucosamine + acgam6p  (cytosol)

206. N-Acetyl-D-glucosamine:NAD+ 1-oxidoreductase (R01202)
   H2O + NAD + N-Acetyl-D-glucosamine <=> NADH + H+ + N-Acetyl-D-glucosaminate  (cytosol)

207. ijo1366_ECOLI_494_NDPK1
   ATP + gdp <=> ADP + GTP  (cytosol)

208. Glycerol-2-phosphate phosphatase (ijo1366_G2PP)
   H2O + Glycerol 2-phosphate; C02979 => Phosphate + glyc  (cytosol)

209. sn-Glycerol-3-phosphate:D-glucose 6-phosphotransferase (R00850)
   D-Glucose + Glycerol-3-phosphate <=> D-glucose-6-phosphate + glyc  (cytosol)

210. ijo1366_ECOLI_786_TRE6PS
   udpg + D-glucose-6-phosphate => udp + H+ + tre6p  (cytosol)

211. ijo1366_ECOLI_1027_TRE6PP
   H2O + tre6p => Phosphate + tre  (cytosol)

212. ijo1366_ECOLI_1026_TRE6PH
   H2O + tre6p => D-Glucose + D-glucose-6-phosphate  (cytosol)

213. dATP:D-hexose 6-phosphotransferase (R01139)
   D-Glucose + dATP <=> D-glucose-6-phosphate + dadp  (cytosol)

214. ijo1366_ECOLI_775_PGMT
   Glucose-1-phosphate <=> D-glucose-6-phosphate  (cytosol)

215. ijo1366_ECOLI_784_G6PP
   H2O + D-glucose-6-phosphate => Phosphate + D-Glucose  (cytosol)

216. 6-Acetyl-D-glucose acetylhydrolase (R00327)
   H2O + acglc-D <=> D-Glucose + Acetate  (cytosol)

217. ijo1366_ECOLI_814_XYLI2
   D-Glucose <=> fru  (cytosol)

218. rxn12188 (R08548)
   H2O + D-fructose-1-phosphate <=> Phosphate + fru  (cytosol)

219. ijo1366_ECOLI_489_HEX7
   ATP + fru => ADP + H+ + D-fructose-6-phosphate  (cytosol)

220. ijo1366_ECOLI_735_F6PP
   H2O + D-fructose-6-phosphate => Phosphate + fru  (cytosol)

221. D-Fructose-2,6-bisphosphate 2-phosphohydrolase (R00763)
   H2O + D-Fructose 2,6-bisphosphate <=> Phosphate + D-fructose-6-phosphate  (cytosol)

222. ijo1366_ECOLI_734_GF6PTA
   L-Glutamine + D-fructose-6-phosphate => L-Glutamate + gam6p  (cytosol)

223. ijo1366_ECOLI_463_GLUCYS
   ATP + L-Glutamate + L-Cysteine => ADP + Phosphate + H+ + glucys  (cytosol)

224. ijo1366_ECOLI_505_GTHS
   ATP + Glycine + glucys => ADP + Phosphate + GSH + H+  (cytosol)